One subsystem of Bacteroides fragilis 638R (maitevs/proyecto_redes), a genome-scale metabolic model of Bacteroides fragilis 638R: 4 reactions and 3 genes.
The model file names no subsystems; reactions are grouped by the subsystem or pathway that their identifiers have in BiGG, VMH, KEGG or MetaCyc, so a group may be only a fragment of its pathway.

1. Glutamine synthetase (uaaAgld), EC 6.3.1.2
   ATP-energy + Ammonium + Undecaprenyl-diphospho-N-acetylmuramoyl-(N-acetylglucosamine)-L-alanyl-D-glutamyl-L-lysyl-D-alanyl-D-alanine → ADP + H+ + phosphate + Undecaprenyl-diphospho-N-acetylmuramoyl-(N-acetylglucosamine)-L-alanyl-D-glutaminyl-L-lysyl-D-alanyl-D-alanine  (cytosol)
   Genes: 862962.26.peg.2407

2. Phospho-N-acetylmuramoyl-pentapeptide-transferase (gamma-glutamate), EC 2.7.8.13
   Undecaprenyl phosphate + UDP-N-acetylmuramoyl-L-alanyl-gamma-D-glutamyl-L-lysyl-D-alanyl-D-alanine → Undecaprenyl-diphospho-N-acetylmuramoyl-L-alanyl-gamma-D-glutamyl-L-lysyl-D-alanyl-D-alanine + UMP  (cytosol)
   Genes: 862962.26.peg.311

3. UDP-N-acetylglucosamine-N-acetylmuramyl-(pentapeptide)pyrophosphoryl-undecaprenol N-acetylglucosamine transferase, EC 2.4.1.227
   UDP-N-acetyl-alpha-D-glucosamine(2-) + Undecaprenyl-diphospho-N-acetylmuramoyl-L-alanyl-gamma-D-glutamyl-L-lysyl-D-alanyl-D-alanine → H+ + Undecaprenyl-diphospho-N-acetylmuramoyl-(N-acetylglucosamine)-L-alanyl-gamma-D-glutamyl-L-lysyl-D-alanyl-D-alanine + UDP  (cytosol)
   Genes: 862962.26.peg.308

4. Glutamine synthetase (uaaGgla), EC 6.3.1.2, 6.3.5.-
   ATP-energy + Ammonium + Undecaprenyl-diphospho-N-acetylmuramoyl-(N-acetylglucosamine)-L-alanyl-gamma-D-glutamyl-L-lysyl-D-alanyl-D-alanine → ADP + H+ + phosphate + Undecaprenyl-diphospho-N-acetylmuramoyl-(N-acetylglucosamine)-L-alanyl-D-isoglutaminyl-L-lysyl-D-alanyl-D-alanine  (cytosol)
   Genes: 862962.26.peg.2407

Genes: 862962.26.peg.2407, 862962.26.peg.311, 862962.26.peg.308

Subsystem: Peptidoglycan Metabolism